1655593.0 (lanl/friendlyNets): Terpenoid backbone biosynthesis
Organism: OM182 bacterium BACL3 MAG-120619-bin3
14 reactions and 7 genes.
The model file names no subsystems; reactions are grouped by the subsystem or pathway that their identifiers have in BiGG, VMH, KEGG or MetaCyc, so a group may be only a fragment of its pathway.

1. 1-Deoxy-D-xylulose-5-phosphate isomeroreductase, EC 1.1.1.267
   2-C-methyl-D-erythritol4-phosphate + NADP ⇌ NADPH + H+ + 1-deoxy-D-xylulose5-phosphate  (cytosol)
   Genes: KRO83106.1

2. CTP: 2-C-Methyl-D-erythritol 4-phosphate cytidylyltransferase, EC 2.7.7.60
   CTP + 2-C-methyl-D-erythritol4-phosphate → PPi + 4--cytidine5-diphospho-2-C-methyl-D-erythritol  (cytosol)
   Genes: KRO80450.1

3. ATP:4-(Cytidine 5'-diphospho)-2-C-methyl-D-erythritol 2-phosphotransferase, EC 2.7.1.148
   4--cytidine5-diphospho-2-C-methyl-D-erythritol + ATP → ADP + H+ + 2-phospho-4--cytidine5-diphospho-2-C-methyl-D-erythritol  (cytosol)
   Genes: KRO80057.1

4. 2-Phospho-4-(cytidine 5'-diphospho)-2-C-methyl-D-erythritol CMP-lyase (cyclizing), EC 4.6.1.12
   2-phospho-4--cytidine5-diphospho-2-C-methyl-D-erythritol ⇌ 2-C-methyl-D-erythritol2-4-cyclodiphosphate + CMP  (cytosol)
   Genes: KRO80452.1

5. (E)-4-hydroxy-3-methylbut-2-en-1-yl-diphosphate:oxidized ferredoxinoxidoreductase (hydrating), EC 1.17.7.1
   2 H+ + 2-C-methyl-D-erythritol2-4-cyclodiphosphate + 2 Reducedferredoxin → H2O + 1-Hydroxy-2-methyl-2-butenyl 4-diphosphate + 2 Oxidizedferredoxin  (cytosol)

6. 1-hydroxy-2-methyl-2-(E)-butenyl 4-diphosphate reductase (dmpp), EC 1.17.1.2
   1-Hydroxy-2-methyl-2-butenyl 4-diphosphate + NADH + H+ → H2O + NAD + DMAPP  (cytosol)
   Genes: KRO81986.1

7. Isopentenyl-diphosphate delta3-delta2-isomerase, EC 5.3.3.2
   Isopentenyldiphosphate ⇌ DMAPP  (cytosol)
   Genes: KRO84173.1

8. Dimethylallyl-diphosphate:isopentenyl-diphosphate, EC 2.5.1.1
   Isopentenyldiphosphate + DMAPP → PPi + H+ + Geranyldiphosphate  (cytosol)

9. Geranyl-diphosphate:isopentenyl-diphosphate geranyltrans-transferase, EC 2.5.1.10
   Geranyldiphosphate + Isopentenyldiphosphate → PPi + H+ + Farnesyldiphosphate  (cytosol)
   Genes: KRO82815.1

10. (2E,6E)-farnesyl-diphosphate:isopentenyl-diphosphate farnesyltranstransferase (adding 4 isopentenyl units), EC 2.5.1.30
   4 Isopentenyldiphosphate + Farnesyldiphosphate → 4 PPi + 4 H+ + all-trans-Heptaprenyl diphosphate  (cytosol)

11. isopentenyl-diphosphate:NAD(P)+ oxidoreductase, EC 1.17.1.2
   NADPH + H+ + 1-Hydroxy-2-methyl-2-butenyl 4-diphosphate → H2O + NADP + Isopentenyldiphosphate  (cytosol)
   Genes: KRO81986.1

12. (2E,6E)-farnesyl-diphosphate:isopentenyl-diphosphate cistransferase (adding 8 isopentenyl units), EC 2.5.1.31
   7 Isopentenyldiphosphate + trans,trans,cis-Geranylgeranyl diphosphate → 7 PPi + 7 H+ + Bactoprenyl diphosphate  (cytosol)

13. S-Adenosyl-L-methionine:protein-C-terminal-S-farnesyl-L-cysteine O-methyltransferase, EC 2.1.1.100
   Protein C-terminal S-farnesyl-L-cysteine methyl ester + S-Adenosyl-homocysteine → Protein C-terminal S-farnesyl-L-cysteine + S-Adenosyl-L-methionine  (cytosol)

14. prenylcycteine methylesterase, EC 3.1.1.-
   H+ + Methanol + Protein C-terminal S-farnesyl-L-cysteine → H2O + Protein C-terminal S-farnesyl-L-cysteine methyl ester  (cytosol)

Genes: KRO83106.1, KRO84173.1, KRO80452.1, KRO80057.1, KRO81986.1, KRO80450.1, KRO82815.1